Organism: Homo sapiens
Category: Metabolite Pathway / Metabolic

## Summary
A triglyceride (TG, triacylglycerol, TAG, or triacylglyceride) is an ester derived from glycerol and three fatty acids. Triglycerides are the main constituents of body fat in humans and other animals, as well as vegetable fat. They are also present in the blood to enable the bidirectional transference of adipose fat and blood glucose from the liver, and are a major component of human skin oils. (Wikipedia) De novo biosynthesis of triglycerides is also known as the phosphatidic acid pathway, and it is mainly associated with the liver and adipose tissue. All membrane-localized enzymes are coloured dark green in the image. First, dihydroxyacetone phosphate (or glycerone phosphate) from glycolysis is used by the cytosolic enzyme glycerol-3-phosphate dehydrogenase [NAD(+)] to synthesize sn-glycerol 3-phosphate. Second, the mitochondrial outer membrane enzyme glycerol-3-phosphate acyltransferase esterifies an acyl-group to the sn-1 position of sn-glycerol 3-phosphate to form 1-acyl-sn-glycerol 3-phosphate (lysophosphatidic acid or LPA). The next three steps are localized to the endoplasmic reticulum membrane. The enzyme 1-acyl-sn-glycerol-3-phosphate acyltransferase converts LPA into phosphatidic acid (1,2-diacyl-sn-glycerol 3-phosphate) by esterifying an acyl-group to the sn-2 position of the glycerol backbone. Next, magnesium-dependent phosphatidate phosphatase catalyzes the conversion of phosphatidic acid into diacylglycerol. Last, the enzyme diacylglycerol O-acyltransferase synthesizes triacylglycerol from diacylglycerol and a fatty acyl-CoA.

## Reactions and transport
1. NADH + Dihydroxyacetone phosphate + Hydrogen Ion => NAD + Glycerol 3-phosphate; catalysed by Glycerol-3-phosphate dehydrogenase [NAD(+)], cytoplasmic (GPD1)
2. Oleoyl-CoA + Glycerol 3-phosphate => Coenzyme A + LPA(18:1(9Z)/0:0); catalysed by Glycerol-3-phosphate acyltransferase 1, mitochondrial (GPAM)
3. Tetracosanoyl-CoA + LPA(18:1(9Z)/0:0) => Coenzyme A + PA(18:1(9Z)/24:0); catalysed by 1-acyl-sn-glycerol-3-phosphate acyltransferase alpha (AGPAT1)
4. PA(18:1(9Z)/24:0) + Water => DG(18:1(9Z)/24:0/0:0) + Phosphate; catalysed by Phosphatidate phosphatase LPIN1 (LPIN1)
5. DG(18:1(9Z)/24:0/0:0) + Docosahexaenoyl-CoA => Coenzyme A + TG(18:1(9Z)/24:0/22:6(4Z,7Z,10Z,13Z,16Z,19Z)); catalysed by Diacylglycerol O-acyltransferase 1 (DGAT1)

## Linked pathways
Glycolysis via Dihydroxyacetone phosphate

## Proteins
Glycerol-3-phosphate acyltransferase 1, mitochondrial (GPAM, Q9HCL2); Glycerol-3-phosphate dehydrogenase [NAD(+)], cytoplasmic (GPD1, P21695); 1-acyl-sn-glycerol-3-phosphate acyltransferase alpha (AGPAT1, Q99943); Diacylglycerol O-acyltransferase 1 (DGAT1, O75907); Phosphatidate phosphatase LPIN1 (LPIN1, Q14693)

## Metabolites
Coenzyme A; DG(18:1(9Z)/24:0/0:0); Dihydroxyacetone phosphate; Docosahexaenoyl-CoA; Glycerol 3-phosphate; Hydrogen Ion; LPA(18:1(9Z)/0:0); NAD; NADH; Oleoyl-CoA; PA(18:1(9Z)/24:0); Phosphate; TG(18:1(9Z)/24:0/22:6(4Z,7Z,10Z,13Z,16Z,19Z)); Tetracosanoyl-CoA; Water

## References
PMID 18238778, PMID 21873652, PMID 16214399, PMID 8944226, PMID 24549054, PMID 7772607, PMID 14702039, PMID 17974005

Pathway: De Novo Triacylglycerol Biosynthesis TG(18:1(9Z)/24:0/22:6(4Z,7Z,10Z,13Z,16Z,19Z)) (SMP0022245, PW023120)